pber (Chenmengpin/computational-biology): Redox Metabolism
Organism: an organism or community that the file does not name
28 reactions and 19 genes.

1. superoxide dismutase, EC 1.15.1.1
   2 H+ + 2 Superoxideanion -> Hydrogenperoxide + O2  (cytosol)
   Genes: PBANKA_142270

2. Hydrogen peroxide reductase (glutaredoxin)
   glutaredoxin(reduced) + Hydrogenperoxide -> glutaredoxin(oxidized) + 2 H2O  (cytosol)
   Genes: (PBANKA_122800 or PBANKA_130280 or PBANKA_143080) and PBANKA_040470

3. glutaredoxin reductase, EC 1.8.4.2
   glutaredoxin(oxidized) + 2 Reducedglutathione -> glutaredoxin(reduced) + Oxidizedglutathione  (cytosol)
   Genes: PBANKA_040470

4. glutathione oxidoreductase
   Oxidizedglutathione + H+ + Nicotinamideadeninedinucleotidephosphate-reduced <-> 2 Reducedglutathione + Nicotinamideadeninedinucleotidephosphate  (cytosol)
   Genes: PBANKA_082470 or PBANKA_102340

5. glutathione peroxidase
   2 Reducedglutathione + Hydrogenperoxide <-> Oxidizedglutathione + 2 H2O  (cytosol)
   Genes: PBANKA_061050 or (PBANKA_122800 or PBANKA_130280 or PBANKA_143080) or PBANKA_121970

6. Plasmoredoxin reductase (Glutathione)
   Oxidizedglutathione + plasmoredoxin,reduced -> 2 Reducedglutathione + plasmoredoxin,oxidized  (cytosol)
   Genes: PBANKA_040220

7. lactoylglutathione lyase, EC 4.4.1.5
   Reducedglutathione + Methylglyoxal -> (R)-S-Lactoylglutathione  (cytosol)
   Genes: PBANKA_093390

8. hydroxyacylglutathione hydrolase, EC 3.1.2.6
   H2O + (R)-S-Lactoylglutathione -> Reducedglutathione + H+ + D-Lactate  (cytosol)
   Genes: PBANKA_100400 or PBANKA_060440

9. Thioredoxin reductase (Glutathione)
   Oxidizedglutathione + Reducedthioredoxin <-> 2 Reducedglutathione + Oxidizedthioredoxin  (cytosol)
   Genes: PBANKA_082630

10. hydrogen peroxide reductase (thioredoxin)
   Hydrogenperoxide + Reducedthioredoxin <-> 2 H2O + Oxidizedthioredoxin  (cytosol)
   Genes: PBANKA_061050 and (PBANKA_132090 or PBANKA_122800 or PBANKA_130280 or PBANKA_143080 or ((PBANKA_122800 or PBANKA_130280 or PBANKA_143080)) and PBANKA_082630)

11. thioredoxin reductase (NADPH), EC 1.6.4.5, 1.8.1.9
   H+ + Nicotinamideadeninedinucleotidephosphate-reduced + Oxidizedthioredoxin -> Nicotinamideadeninedinucleotidephosphate + Reducedthioredoxin  (cytosol)
   Genes: (PBANKA_082470 or PBANKA_102340) and (PBANKA_132090 or PBANKA_082630)

12. Plasmoredoxin reductase (Glutathione)
   plasmoredoxin,oxidized + Reducedthioredoxin -> plasmoredoxin,reduced + Oxidizedthioredoxin  (cytosol)
   Genes: (PBANKA_082630 or PBANKA_132090) and PBANKA_040220

13. glutaredoxin reductase (plasmoredoxin)
   glutaredoxin(oxidized) + plasmoredoxin,reduced -> glutaredoxin(reduced) + plasmoredoxin,oxidized  (cytosol)
   Genes: PBANKA_040470 and PBANKA_040220

14. Hydrogen peroxide reductase (plasmoredoxin)
   Hydrogenperoxide + plasmoredoxin,reduced -> 2 H2O + plasmoredoxin,oxidized  (cytosol)
   Genes: (PBANKA_122800 or PBANKA_130280 or PBANKA_143080) and PBANKA_040220

15. superoxide dismutase, lysosome
   2 H+ + 2 Superoxideanion -> Hydrogenperoxide + O2  (lysosome)

16. superoxide dismutase, EC 1.15.1.1
   2 H+ + 2 Superoxideanion -> Hydrogenperoxide + O2  (mitochondrion)
   Genes: PBANKA_112240

17. hydrogen peroxide reductase (thioredoxin), mitochondrial, EC 1.11.1.15, 1.11.1.16
   Hydrogenperoxide + Reducedthioredoxin <-> 2 H2O + Oxidizedthioredoxin  (mitochondrion)
   Genes: PBANKA_135800 and (PBANKA_122800 or PBANKA_130280 or PBANKA_143080)

18. Thioredoxin reductase (Glutathione)
   Oxidizedglutathione + Reducedthioredoxin <-> 2 Reducedglutathione + Oxidizedthioredoxin  (mitochondrion)
   Genes: PBANKA_135800

19. thioredoxin reductase (NADPH), EC 1.6.4.5, 1.8.1.9
   H+ + Nicotinamideadeninedinucleotidephosphate-reduced + Oxidizedthioredoxin -> Nicotinamideadeninedinucleotidephosphate + Reducedthioredoxin  (mitochondrion)
   Genes: PBANKA_135800 and (PBANKA_102340 or PBANKA_082470)

20. AOP reduction (plasmoredoxin, apicoplast)
   antioxidantprotein(oxidized) + plasmoredoxin,reduced -> antioxidantprotein(reduced) + plasmoredoxin,oxidized  (chloroplast)
   Genes: PBANKA_021330

21. Hydrogen peroxide reductase (AOP, apicoplast)
   antioxidantprotein(reduced) + Hydrogenperoxide -> antioxidantprotein(oxidized) + 2 H2O  (chloroplast)
   Genes: PBANKA_021330

22. AOP reduction (glutaredoxin, apicoplast)
   antioxidantprotein(oxidized) + glutaredoxin(reduced) -> antioxidantprotein(reduced) + glutaredoxin(oxidized)  (chloroplast)
   Genes: PBANKA_021330

23. glutaredoxin reductase, apicoplast
   glutaredoxin(oxidized) + 2 Reducedglutathione -> glutaredoxin(reduced) + Oxidizedglutathione  (chloroplast)

24. glutathione oxidoreductase (apicoplast)
   Oxidizedglutathione + H+ + Nicotinamideadeninedinucleotidephosphate-reduced <-> 2 Reducedglutathione + Nicotinamideadeninedinucleotidephosphate  (chloroplast)
   Genes: PBANKA_082470 or PBANKA_102340

25. glutathione peroxidase (apicoplast)
   2 Reducedglutathione + Hydrogenperoxide <-> Oxidizedglutathione + 2 H2O  (chloroplast)
   Genes: PBANKA_061050 or PBANKA_021330

26. Plasmoredoxin reductase (Glutathione, apicoplast)
   Oxidizedglutathione + plasmoredoxin,reduced -> 2 Reducedglutathione + plasmoredoxin,oxidized  (chloroplast)

27. lactoylglutathione lyase (apicoplast)
   Reducedglutathione + Methylglyoxal -> (R)-S-Lactoylglutathione  (chloroplast)
   Genes: PBANKA_010340

28. hydroxyacylglutathione hydrolase (apicoplast)
   H2O + (R)-S-Lactoylglutathione -> Reducedglutathione + H+ + D-Lactate  (chloroplast)
   Genes: PBANKA_060440

Genes: PBANKA_021330, PBANKA_100400, PBANKA_060440, PBANKA_122800, PBANKA_130280, PBANKA_143080, PBANKA_040470, PBANKA_040220, PBANKA_082470, PBANKA_102340, PBANKA_061050, PBANKA_121970, PBANKA_093390, PBANKA_010340, PBANKA_082630, PBANKA_132090, PBANKA_142270, PBANKA_112240, PBANKA_135800